Heme synthesis in Shigella sonnei 3233 85
Subsystem of AGORA2 Shigella sonnei 3233 85, a genome-scale metabolic model of Shigella sonnei 3233 85, version 2.01. It holds 9 reactions and 8 genes.

1. Ferrochelatase, Cytosol
   Fe2+ + Protoporphyrin => 2 proton + Protoheme  (cytosol)
   Genes: BD79_RS19925

2. Heme O synthase, EC 2.5.1.-
   Farnesyl diphosphate + Water + Protoheme => Heme O + Diphosphate  (cytosol)
   Genes: BD79_RS20140

3. glutamate-1-semialdehyde aminotransferase, EC 5.4.3.8
   L-Glutamate 1-semialdehyde <=> 5-Amino-4-oxopentanoate  (cytosol)
   Genes: BD79_RS21430

4. Porphobilinogen Synthase, EC 4.2.1.24
   2 5-Amino-4-oxopentanoate => 2 Water + proton + Porphobilinogen  (cytosol)
   Genes: BD79_RS20395

5. Hydroxymethylbilane Synthase, EC 2.5.1.61, 4.3.1.8
   Water + 4 Porphobilinogen => Hydroxymethylbilane + 4 Ammonium  (cytosol)
   Genes: BD79_RS03025

6. Uroporphyrinogen-Iii Synthase, EC 4.2.1.75
   Hydroxymethylbilane => Water + Uroporphyrinogen III  (cytosol)
   Genes: BD79_RS03030

7. Uroporphyrinogen Decarboxylase (Uroporphyrinogen Iii), EC 4.1.1.37
   4 proton + Uroporphyrinogen III => 4 Carbon dioxide + Coproporphyrinogen III  (cytosol)
   Genes: BD79_RS02115

8. Coproporphyrinogen Oxidase (O2 Required), EC 1.3.3.3
   Coproporphyrinogen III + 2 proton + O2 => 2 Carbon dioxide + 2 Water + Protoporphyrinogen IX  (cytosol)
   Genes: BD79_RS09655

9. uroporphyrinogen decarboxylase (uroporphyrinogen I), EC 4.1.1.37
   UroporphyrinogenI + 4 proton => 4 Carbon dioxide + Coproporphyrinogen I  (cytosol)
   Genes: BD79_RS02115

Genes: BD79_RS09655, BD79_RS19925, BD79_RS21430, BD79_RS20140, BD79_RS03025, BD79_RS20395, BD79_RS03030, BD79_RS02115